Stickland Reaction in an organism or community that the file does not name
Subsystem of SRR9274874.asm1 (Gibbons-Lab/2021_microbiome_course_data), a genome-scale metabolic model of an organism or community that the file does not name. It holds 4 reactions and 3 genes.
The model file names no subsystems; reactions are grouped by the subsystem or pathway that their identifiers have in BiGG, VMH, KEGG or MetaCyc, so a group may be only a fragment of its pathway.

- (S)-3-Methyl-2-oxopentanoate + L-Glutamate <-> 2-Oxoglutarate + L-Isoleucine in the cytosol. Branched-chain-amino-acid transaminase, encoded by k141_199_80.
- 2-Oxoglutarate + D-Alanine <-> D-Glutamate + Pyruvate in the cytosol. D-alanine transaminase (EC 2.6.1.21), encoded by k141_431_41. Rhea 15869, 15870; KEGG R01148; MetaNetX MNXR95696.
- (S)-3-Methyl-2-oxopentanoate + Coenzyme A + 4 H+ + Nicotinamide adenine dinucleotide -> CO2 + 2-methylbutanoyl-CoA + Nicotinamide adenine dinucleotide - reduced in the cytosol. OIVD2E, no gene assigned.
- 3-Methyl-2-oxobutanoate + Coenzyme A + Oxidized ferredoxin -> CO2 + Reduced ferredoxin + H+ + Isobutyryl-CoA in the cytosol. VOR2bE, encoded by k141_54_87.

Genes: k141_431_41, k141_199_80, k141_54_87